A KEGG organism pathway
Organism: Synechococcus sp. WH 8109 (Prokaryotes > Bacteria > Cyanobacteriota > Synechococcus) (part 4 of 6)
Derived from the reference map by orthology, which does not show that the pathway is active here.

Reaction sequence 51 (genes listed for only part of it)
Step 6: New starting compound: Aminoimidazole ribotide <=> 4-Amino-2-methyl-5-(phosphooxymethyl)pyrimidine. Aminoimidazole ribotide + S-Adenosyl-L-methionine <=> 4-Amino-2-methyl-5-(phosphooxymethyl)pyrimidine + 5'-Deoxyadenosine + L-Methionine + Formate + CO (R03472, EC 4.1.99.17). Catalysed by phosphomethylpyrimidine synthase: thiC (Syncc8109_0146).
Step 7: 4-Amino-2-methyl-5-(phosphooxymethyl)pyrimidine <=> 4-Amino-5-hydroxymethyl-2-methylpyrimidine diphosphate. Reaction R04509. No gene is listed for this step.
Step 8: 4-Amino-5-hydroxymethyl-2-methylpyrimidine diphosphate + 2-(2-Carboxy-4-methylthiazol-5-yl)ethyl phosphate <=> Thiamin monophosphate. 4-Amino-5-hydroxymethyl-2-methylpyrimidine diphosphate + 2-(2-Carboxy-4-methylthiazol-5-yl)ethyl phosphate <=> Thiamin monophosphate + Diphosphate + CO2 (R10712, EC 2.5.1.3). Catalysed by thiamine-phosphate pyrophosphorylase: thiE (Syncc8109_1834).
Step 9: Thiamin monophosphate <=> Thiamin diphosphate. ATP + Thiamin monophosphate <=> ADP + Thiamin diphosphate (R00617, EC 2.7.4.16). Catalysed by thiamine-monophosphate kinase: thiL (Syncc8109_0031).

Reaction sequence 52 (genes listed for only part of it)
Step 1: ADP <=> dADP. Reaction R02017. No gene is listed for this step.
Step 2: dADP <=> dATP. ATP + dADP <=> ADP + dATP (R01137, EC 2.7.4.6). Catalysed by nucleoside-diphosphate kinase: Syncc8109_2597.
Step 3: New starting compound: GDP <=> dGDP. Reaction R02019. No gene is listed for this step.
Step 4: dGDP <=> dGTP. ATP + dGDP <=> ADP + dGTP (R01857, EC 2.7.4.6). Catalysed by nucleoside-diphosphate kinase: Syncc8109_2597.
Step 5: New starting compound: CDP <=> dCDP. Reaction R02024. No gene is listed for this step.
Step 6: dCDP <=> dCTP. ATP + dCDP <=> ADP + dCTP (R02326, EC 2.7.4.6). Catalysed by nucleoside-diphosphate kinase: Syncc8109_2597.
Step 7: New starting compound: UDP <=> dUDP. Reaction R02018. No gene is listed for this step.
Step 8: dUDP <=> dUTP. ATP + dUDP <=> ADP + dUTP (R02331, EC 2.7.4.6). Catalysed by nucleoside-diphosphate kinase: Syncc8109_2597.

Reaction sequence 53 (genes listed for only part of it)
Step 1: D-Erythrose 4-phosphate <=> 4-Phospho-D-erythronate. Reaction R01825. No gene is listed for this step.
Step 2: 4-Phospho-D-erythronate <=> 2-Oxo-3-hydroxy-4-phosphobutanoate. Reaction R04210. No gene is listed for this step.
Step 3: 2-Oxo-3-hydroxy-4-phosphobutanoate <=> O-Phospho-4-hydroxy-L-threonine. Reaction R05085. No gene is listed for this step.
Step 4: O-Phospho-4-hydroxy-L-threonine <=> 2-Amino-3-oxo-4-phosphonooxybutyrate. O-Phospho-4-hydroxy-L-threonine + NAD+ <=> 2-Amino-3-oxo-4-phosphonooxybutyrate + NADH + H+ (R05681, EC 1.1.1.262). Catalysed by 4-hydroxythreonine-4-phosphate dehydrogenase: pdxA (Syncc8109_0035).
Step 5: 2-Amino-3-oxo-4-phosphonooxybutyrate <=> 3-Amino-2-oxopropyl phosphate. 2-Amino-3-oxo-4-phosphonooxybutyrate <=> 3-Amino-2-oxopropyl phosphate + CO2 (R07406, EC 1.1.1.262). Catalysed by 4-hydroxythreonine-4-phosphate dehydrogenase: pdxA.
Step 6: 3-Amino-2-oxopropyl phosphate <=> Pyridoxine phosphate. 3-Amino-2-oxopropyl phosphate + 1-Deoxy-D-xylulose 5-phosphate <=> Pyridoxine phosphate + Orthophosphate + 2 H2O (R05838, EC 2.6.99.2). Catalysed by pyridoxine 5-phosphate synthase: pdxJ (Syncc8109_0970).
Step 7: Pyridoxine phosphate <=> Pyridoxal phosphate. Pyridoxine phosphate + Oxygen <=> Hydrogen peroxide + Pyridoxal phosphate (R00278, EC 1.4.3.5). Catalysed by pyridoxamine 5'-phosphate oxidase: Syncc8109_0913.

Reaction sequence 54 (genes listed for only part of it)
Step 1: UDP <=> dUDP. Reaction R02018. No gene is listed for this step.
Step 2: dUDP <=> dUTP. Reaction R02331 (Syncc8109_2597), as in step 8 of reaction sequence 52.
Step 3: dUTP <=> dUMP. Reaction R02100. No gene is listed for this step.
Step 4: dUMP <=> dTMP. 5,10-Methylenetetrahydrofolate + dUMP + NADPH + H+ <=> Tetrahydrofolate + dTMP + NADP+ (R06613, EC 2.1.1.148). Catalysed by thymidylate synthase (FAD): thyX (Syncc8109_0272).
Step 5: dTMP <=> dTDP. ATP + dTMP <=> ADP + dTDP (R02094, EC 2.7.4.9). Catalysed by dTMP kinase: Syncc8109_2489.
Step 6: dTDP <=> dTTP. ATP + dTDP <=> ADP + dTTP (R02093, EC 2.7.4.6). Catalysed by nucleoside-diphosphate kinase: Syncc8109_2597.

Reaction sequence 55 (genes listed for only part of it)
Step 1: AMP <=> IMP. Reaction R00181. No gene is listed for this step.
Step 2: IMP <=> Inosine. IMP + H2O <=> Inosine + Orthophosphate (R01126, EC 3.1.3.5). Catalysed by 5'/3'-nucleotidase: surE (Syncc8109_1830).
Step 3: From the substrate of step 1: AMP <=> Adenosine. AMP + H2O <=> Adenosine + Orthophosphate (R00183, EC 3.1.3.5). Catalysed by 5'/3'-nucleotidase: surE.
Step 4: Adenosine <=> Inosine. Adenosine + H2O <=> Inosine + Ammonia (R01560, EC 3.5.4.4). Catalysed by purine-nucleoside/S-methyl-5'-thioadenosine phosphorylase / adenosine deaminase: Syncc8109_1980.
Step 5: Inosine <=> Hypoxanthine. Inosine + Orthophosphate <=> Hypoxanthine + alpha-D-Ribose 1-phosphate (R01863, EC 2.4.2.1). Catalysed by purine-nucleoside/S-methyl-5'-thioadenosine phosphorylase / adenosine deaminase: Syncc8109_1980.
Step 6: Hypoxanthine <=> Xanthine. Reaction R01768 or R01769. No gene is listed for this step.
Step 7: Xanthine <=> Urate. Reaction R02103 or R02107. No gene is listed for this step.

Reaction sequence 56
Step 1: Chorismate <=> Prephenate (R01715, EC 5.4.99.5). Catalysed by chorismate mutase: tyrA (Syncc8109_0640).
Step 2: Prephenate <=> Phenylpyruvate. Prephenate <=> Phenylpyruvate + H2O + CO2 (R01373, EC 4.2.1.51). Catalysed by prephenate dehydratase: pheA (Syncc8109_0321).
Step 3: Phenylpyruvate <=> L-Phenylalanine. L-Phenylalanine + 2-Oxoglutarate <=> Phenylpyruvate + L-Glutamate (R00694, EC 2.6.1.1, 2.6.1.9). Catalysed by aspartate aminotransferase: aspC (Syncc8109_1393); histidinol-phosphate aminotransferase: hisC.

Reaction sequence 57
Step 1: Dimethylallyl diphosphate + Isopentenyl diphosphate <=> Geranyl diphosphate. Dimethylallyl diphosphate + Isopentenyl diphosphate <=> Diphosphate + Geranyl diphosphate (R01658, EC 2.5.1.1). Catalysed by geranylgeranyl diphosphate synthase, type II: crtE (Syncc8109_2021).
Step 2: Geranyl diphosphate + Isopentenyl diphosphate <=> trans,trans-Farnesyl diphosphate. Geranyl diphosphate + Isopentenyl diphosphate <=> Diphosphate + trans,trans-Farnesyl diphosphate (R02003, EC 2.5.1.10). Catalysed by geranylgeranyl diphosphate synthase, type II: crtE.
Step 3: trans,trans-Farnesyl diphosphate + Isopentenyl diphosphate <=> Geranylgeranyl diphosphate. trans,trans-Farnesyl diphosphate + Isopentenyl diphosphate <=> Diphosphate + Geranylgeranyl diphosphate (R02061, EC 2.5.1.29). Catalysed by geranylgeranyl diphosphate synthase, type II: crtE.

Reaction sequence 58 (genes listed for only part of it)
Step 1: Tetrahydrofolate <=> 5,10-Methylenetetrahydrofolate. Reaction R00945 (glyA), as in step 6 of reaction sequence 41.
Step 2: 5,10-Methylenetetrahydrofolate <=> 5,10-Methenyltetrahydrofolate. 5,10-Methylenetetrahydrofolate + NADP+ <=> 5,10-Methenyltetrahydrofolate + NADPH (R01220, EC 1.5.1.5). Catalysed by methylenetetrahydrofolate dehydrogenase (NADP+) / methenyltetrahydrofolate cyclohydrolase: folD (Syncc8109_2024).
Step 3: 5,10-Methenyltetrahydrofolate <=> 10-Formyltetrahydrofolate. 5,10-Methenyltetrahydrofolate + H2O <=> 10-Formyltetrahydrofolate + H+ (R01655, EC 3.5.4.9). Catalysed by methylenetetrahydrofolate dehydrogenase (NADP+) / methenyltetrahydrofolate cyclohydrolase: folD.
Step 4: 10-Formyltetrahydrofolate <=> Tetrahydrofolate. Reaction R00943. No gene is listed for this step.

Reaction sequence 59 (genes listed for only part of it)
Step 1: L-Valine <=> 3-Methyl-2-oxobutanoic acid. Reaction R01214 (ilvE), as in step 5 of reaction sequence 5.
Step 2: 3-Methyl-2-oxobutanoic acid <=> 2-Dehydropantoate. 5,10-Methylenetetrahydrofolate + 3-Methyl-2-oxobutanoic acid + H2O <=> Tetrahydrofolate + 2-Dehydropantoate (R01226, EC 2.1.2.11). Catalysed by 3-methyl-2-oxobutanoate hydroxymethyltransferase: panB (Syncc8109_1882).
Step 3: 2-Dehydropantoate <=> (R)-Pantoate. Reaction R02472. No gene is listed for this step.
Step 4: New starting compound: L-Aspartate <=> beta-Alanine. Reaction R00489. No gene is listed for this step.
Step 5: (R)-Pantoate + beta-Alanine <=> Pantothenate. ATP + (R)-Pantoate + beta-Alanine <=> AMP + Diphosphate + Pantothenate (R02473, EC 6.3.2.1). Catalysed by pantoate ligase / CMP/dCMP kinase: panC (Syncc8109_0433).

Reaction sequence 60 (genes listed for only part of it)
Step 1: Pyruvate <=> (R)-2-Methylmalate. Reaction R07399. No gene is listed for this step.
Step 2: (R)-2-Methylmalate <=> 2-Methylmaleate. (R)-2-Methylmalate <=> 2-Methylmaleate + H2O (R03896, EC 4.2.1.35). Catalysed by 3-isopropylmalate/(R)-2-methylmalate dehydratase large subunit: leuC; 3-isopropylmalate/(R)-2-methylmalate dehydratase small subunit: leuD.
Step 3: 2-Methylmaleate <=> D-erythro-3-Methylmalate. 2-Methylmaleate + H2O <=> D-erythro-3-Methylmalate (R03898, EC 4.2.1.35). Catalysed by 3-isopropylmalate/(R)-2-methylmalate dehydratase large subunit: leuC; 3-isopropylmalate/(R)-2-methylmalate dehydratase small subunit: leuD.
Step 4: D-erythro-3-Methylmalate <=> 2-Oxobutanoate. 2-Oxobutanoate + CO2 + NADH + H+ <=> D-erythro-3-Methylmalate + NAD+ (R00994, EC 1.1.1.85). Catalysed by 3-isopropylmalate dehydrogenase: leuB.

Reaction sequence 61 (genes listed for only part of it)
Step 1: Triacylglycerol <=> 1,2-Diacyl-sn-glycerol. Triacylglycerol + H2O <=> 1,2-Diacyl-sn-glycerol + Fatty acid (R02250, EC 3.1.1.3). Catalysed by triacylglycerol lipase: lipA (Syncc8109_1662).
Step 2: 1,2-Diacyl-sn-glycerol <=> 1-Acylglycerol. 1,2-Diacyl-sn-glycerol + H2O <=> 1-Acylglycerol + Fatty acid (R02687, EC 3.1.1.3). Catalysed by triacylglycerol lipase: lipA.
Step 3: 1-Acylglycerol <=> Glycerol. Reaction R01351. No gene is listed for this step.

Reaction sequence 62
Step 1: Starch <=> D-Glucose 1-phosphate. Starch + Orthophosphate <=> Amylose + D-Glucose 1-phosphate (R02111, EC 2.4.1.1). Catalysed by glycogen phosphorylase: Syncc8109_0161; 4-alpha-glucanotransferase: malQ (Syncc8109_1013).
Step 2: D-Glucose 1-phosphate <=> D-Glucose 6-phosphate (R08639, EC 5.4.2.2). Catalysed by phosphoglucomutase: pgm.

Reaction sequence 63 (genes listed for only part of it)
Step 1: GMP <=> Guanosine. GMP + H2O <=> Guanosine + Orthophosphate (R01227, EC 3.1.3.5). Catalysed by 5'/3'-nucleotidase: surE.
Step 2: Guanosine <=> Guanine. Guanosine + Orthophosphate <=> Guanine + alpha-D-Ribose 1-phosphate (R02147, EC 2.4.2.1). Catalysed by purine-nucleoside/S-methyl-5'-thioadenosine phosphorylase / adenosine deaminase: Syncc8109_1980.
Step 3: Guanine <=> Xanthine. Reaction R01676. No gene is listed for this step.
Step 4: Xanthine <=> Urate. Reaction R02103 or R02107. No gene is listed for this step.

Reaction sequence 64 (genes listed for only part of it)
Step 1: D-Glucose 1-phosphate <=> UDP-glucose. Reaction R00289. No gene is listed for this step.
Step 2: UDP-glucose <=> UDP-6-sulfoquinovose. UDP-glucose + Sulfite <=> UDP-6-sulfoquinovose + H2O (R05775, EC 3.13.1.1). Catalysed by UDP-sulfoquinovose synthase: sqdB (Syncc8109_0057).
Step 3: UDP-6-sulfoquinovose + 1,2-Diacyl-sn-glycerol <=> Sulfoquinovosyldiacylglycerol. UDP-6-sulfoquinovose + 1,2-Diacyl-sn-glycerol <=> Sulfoquinovosyldiacylglycerol + UDP (R06867). Catalysed by sulfoquinovosyltransferase: sqdX (Syncc8109_0056).

Reaction sequence 65 (genes listed for only part of it)
Step 1: D-Fructose 6-phosphate <=> D-Mannose 6-phosphate. D-Mannose 6-phosphate <=> D-Fructose 6-phosphate (R00772, EC 5.3.1.8). Catalysed by mannose-6-phosphate isomerase: Syncc8109_0978; mannose-1-phosphate guanylyltransferase / mannose-6-phosphate isomerase: manC (Syncc8109_0152).
Step 2: D-Mannose 6-phosphate <=> D-Mannose 1-phosphate. Reaction R01818. No gene is listed for this step.
Step 3: D-Mannose 1-phosphate <=> GDP-mannose. GTP + D-Mannose 1-phosphate <=> Diphosphate + GDP-mannose (R00885, EC 2.7.7.13). Catalysed by mannose-1-phosphate guanylyltransferase: Syncc8109_2513; mannose-1-phosphate guanylyltransferase / mannose-6-phosphate isomerase: manC.

Further reactions
  Phosphoenolpyruvate <=> Oxaloacetate. Orthophosphate + Oxaloacetate <=> H2O + Phosphoenolpyruvate + CO2 (R00345, EC 4.1.1.31). Catalysed by phosphoenolpyruvate carboxylase: ppc (Syncc8109_0409).
  7,8-Dihydroneopterin <=> 6-(Hydroxymethyl)-7,8-dihydropterin. 7,8-Dihydroneopterin <=> Glycolaldehyde + 6-(Hydroxymethyl)-7,8-dihydropterin (R03504, EC 4.1.2.25). Catalysed by 7,8-dihydroneopterin aldolase/epimerase/oxygenase: folB (Syncc8109_1663).
  6-(Hydroxymethyl)-7,8-dihydropterin <=> Dihydropteroate. 6-(Hydroxymethyl)-7,8-dihydropterin + 4-Aminobenzoate <=> Dihydropteroate + H2O (R03066, EC 2.5.1.15). Catalysed by dihydropteroate synthase: folP (Syncc8109_0857).
  6-Hydroxymethyl-7,8-dihydropterin diphosphate <=> Dihydropteroate. 6-Hydroxymethyl-7,8-dihydropterin diphosphate + 4-Aminobenzoate <=> Diphosphate + Dihydropteroate (R03067, EC 2.5.1.15). Catalysed by dihydropteroate synthase: folP.
  Dihydropteroate <=> Dihydrofolate. ATP + Dihydropteroate + L-Glutamate <=> ADP + Orthophosphate + Dihydrofolate (R02237, EC 6.3.2.12, 6.3.2.17). Catalysed by dihydrofolate synthase / folylpolyglutamate synthase: folC (Syncc8109_1868).
  2-Methyl-6-phytylquinol <=> 2,3-Dimethyl-5-phytylquinol. 2-Methyl-6-phytylquinol + S-Adenosyl-L-methionine <=> 2,3-Dimethyl-5-phytylquinol + S-Adenosyl-L-homocysteine (R07501, EC 2.1.1.295). Catalysed by MPBQ/MSBQ methyltransferase: Syncc8109_0322.
  6-Geranylgeranyl-2-methylbenzene-1,4-diol <=> 6-Geranylgeranyl-2,3-dimethylbenzene-1,4-diol. S-Adenosyl-L-methionine + 6-Geranylgeranyl-2-methylbenzene-1,4-diol <=> S-Adenosyl-L-homocysteine + 6-Geranylgeranyl-2,3-dimethylbenzene-1,4-diol (R10710, EC 2.1.1.295). Catalysed by MPBQ/MSBQ methyltransferase: Syncc8109_0322.
  trans-Anhydromevalonate 5-phosphate <=> Isopentenyl phosphate. trans-Anhydromevalonate 5-phosphate <=> Isopentenyl phosphate + CO2 (R12895, EC 4.1.1.126). Catalysed by flavin prenyltransferase: ubiX (Syncc8109_1354).
  UDP-N-acetyl-alpha-D-glucosamine <=> UDP-3-O-(3-hydroxytetradecanoyl)-N-acetylglucosamine. (3R)-3-Hydroxytetradecanoyl-[acyl-carrier protein] + UDP-N-acetyl-alpha-D-glucosamine <=> Acyl-carrier protein + UDP-3-O-(3-hydroxytetradecanoyl)-N-acetylglucosamine (R04567, EC 2.3.1.129). Catalysed by UDP-N-acetylglucosamine acyltransferase: lpxA (Syncc8109_2205).
  UDP-3-O-(3-hydroxytetradecanoyl)-N-acetylglucosamine <=> UDP-3-O-(3-hydroxytetradecanoyl)-D-glucosamine. UDP-3-O-(3-hydroxytetradecanoyl)-N-acetylglucosamine + H2O <=> UDP-3-O-(3-hydroxytetradecanoyl)-D-glucosamine + Acetate (R04587, EC 3.5.1.108). Catalysed by UDP-3-O-[3-hydroxymyristoyl] N-acetylglucosamine deacetylase: lpxC (Syncc8109_2207).
  UDP-3-O-(3-hydroxytetradecanoyl)-D-glucosamine <=> UDP-2,3-bis(3-hydroxytetradecanoyl)glucosamine. UDP-3-O-(3-hydroxytetradecanoyl)-D-glucosamine + (3R)-3-Hydroxytetradecanoyl-[acyl-carrier protein] <=> UDP-2,3-bis(3-hydroxytetradecanoyl)glucosamine + Acyl-carrier protein (R04550, EC 2.3.1.191). Catalysed by UDP-3-O-[3-hydroxymyristoyl] glucosamine N-acyltransferase: lpxD (Syncc8109_0814).
  UDP-2,3-bis(3-hydroxytetradecanoyl)glucosamine + Lipid X <=> Lipid A disaccharide. UDP-2,3-bis(3-hydroxytetradecanoyl)glucosamine + Lipid X <=> UDP + Lipid A disaccharide (R04606, EC 2.4.1.182). Catalysed by lipid-A-disaccharide synthase: lpxB (Syncc8109_2204).
  Chorismate <=> 4-Hydroxybenzoate. 4-Hydroxybenzoate + Pyruvate <=> Chorismate (R01302, EC 4.1.3.40). Catalysed by chorismate lyase: Syncc8109_2623.
  4-Hydroxybenzoate + all-trans-Polyprenyl diphosphate <=> 4-Hydroxy-3-polyprenylbenzoate. all-trans-Polyprenyl diphosphate + 4-Hydroxybenzoate <=> 4-Hydroxy-3-polyprenylbenzoate + Diphosphate (R05000, EC 2.5.1.39). Catalysed by 4-hydroxybenzoate polyprenyltransferase: ubiA (Syncc8109_0680).
  4-Hydroxy-3-polyprenylbenzoate <=> 2-Polyprenylphenol. 2-Polyprenylphenol + CO2 <=> 4-Hydroxy-3-polyprenylbenzoate (R04985, EC 4.1.1.98). Catalysed by 4-hydroxy-3-polyprenylbenzoate decarboxylase: Syncc8109_1556; flavin prenyltransferase: ubiX.
  2-Polyprenyl-6-methoxyphenol <=> 2-Methoxy-6-all-trans-polyprenyl-1,4-benzoquinol. 2-Polyprenyl-6-methoxyphenol + Oxygen <=> 2-Methoxy-6-all-trans-polyprenyl-1,4-benzoquinol + H2O (R12658, EC 1.14.13.-). Catalysed by 2-octaprenyl-6-methoxyphenol hydroxylase: ubiH (Syncc8109_0851).
  N-Succinyl-2-L-amino-6-oxoheptanedioate <=> N-Succinyl-LL-2,6-diaminoheptanedioate. N-Succinyl-LL-2,6-diaminoheptanedioate + 2-Oxoglutarate <=> N-Succinyl-2-L-amino-6-oxoheptanedioate + L-Glutamate (R04475, EC 2.6.1.17). Catalysed by acetylornithine/N-succinyldiaminopimelate aminotransferase: argD.
  Coproporphyrin III <=> Fe-coproporphyrin III. Fe-coproporphyrin III + 2 H+ <=> Coproporphyrin III + Fe2+ (R11329, EC 4.99.1.9). Catalysed by protoporphyrin/coproporphyrin ferrochelatase: hemH.
  Oxaloacetate + Propanoyl-CoA <=> 2-Methylcitrate. 2-Methylcitrate + CoA <=> Propanoyl-CoA + Oxaloacetate + H2O (R00931, EC 2.3.3.5). Catalysed by 2-methylcitrate synthase: gltA.
  (Z)-But-2-ene-1,2,3-tricarboxylate <=> (2S,3R)-3-Hydroxybutane-1,2,3-tricarboxylate. (2S,3R)-3-Hydroxybutane-1,2,3-tricarboxylate <=> (Z)-But-2-ene-1,2,3-tricarboxylate + H2O (R04425, EC 4.2.1.99). Catalysed by aconitate hydratase 2 / 2-methylisocitrate dehydratase: acnB.
  L-Leucine <=> 4-Methyl-2-oxopentanoate. L-Leucine + 2-Oxoglutarate <=> 4-Methyl-2-oxopentanoate + L-Glutamate (R01090, EC 2.6.1.42). Catalysed by branched-chain amino acid aminotransferase: ilvE.
  Oxaloacetate <=> L-Aspartate. L-Aspartate + 2-Oxoglutarate <=> Oxaloacetate + L-Glutamate (R00355, EC 2.6.1.1). Catalysed by aspartate aminotransferase: aspC.
  Anthraniloyl-CoA <=> 2-Methylquinolin-4-ol. Anthraniloyl-CoA + 2 Malonyl-CoA <=> 2-Methylquinolin-4-ol + 3 CO2 + 3 CoA (R12049, EC 2.3.1.-). Catalysed by acyl carrier protein: acpP (Syncc8109_0149).
  Indoleglycerol phosphate <=> Indole. Indoleglycerol phosphate <=> Indole + D-Glyceraldehyde 3-phosphate (R02340, EC 4.2.1.20). Catalysed by tryptophan synthase alpha chain: trpA; tryptophan synthase beta chain: trpB.
  Acetate <=> Acetyl-CoA. ATP + Acetate + CoA <=> AMP + Diphosphate + Acetyl-CoA (R00235, EC 6.2.1.1). Catalysed by acetyl-CoA synthetase: acs (Syncc8109_1549).
  5,10-Methylenetetrahydrofolate <=> 5-Methyltetrahydrofolate. 5-Methyltetrahydrofolate + NAD+ <=> 5,10-Methylenetetrahydrofolate + NADH + H+ (R07168, EC 1.5.1.54). Catalysed by methylenetetrahydrofolate reductase (NADH): Syncc8109_2514.
  2-Dehydro-3-deoxy-6-phospho-D-gluconate <=> D-Glyceraldehyde 3-phosphate + Pyruvate (R05605, EC 4.1.2.14). Catalysed by 2-dehydro-3-deoxyphosphogluconate aldolase / (4S)-4-hydroxy-2-oxoglutarate aldolase: Syncc8109_0307.
  Thiamin monophosphate <=> Thiamine. Thiamin monophosphate + H2O <=> Thiamine + Orthophosphate (R02135, EC 3.1.3.100). Catalysed by ribosome biogenesis GTPase / thiamine phosphate phosphatase: Syncc8109_0025.
  2-trans,6-trans-Farnesal <=> Farnesoic acid. 2-trans,6-trans-Farnesal + NAD+ + H2O <=> Farnesoic acid + NADH + H+ (R08146, EC 1.2.1.3). Catalysed by aldehyde dehydrogenase (NAD+): Syncc8109_0544.
  3-Ureidopropionate <=> beta-Alanine. 3-Ureidopropionate + H2O <=> beta-Alanine + CO2 + Ammonia (R00905, EC 3.5.1.6). Catalysed by beta-ureidopropionase / N-carbamoyl-L-amino-acid hydrolase: Syncc8109_2692.
  (R)-3-Ureidoisobutyrate <=> (R)-3-Amino-2-methylpropanoate. (R)-3-Ureidoisobutyrate + H2O <=> (R)-3-Amino-2-methylpropanoate + CO2 + Ammonia (R04666, EC 3.5.1.6). Catalysed by beta-ureidopropionase / N-carbamoyl-L-amino-acid hydrolase: Syncc8109_2692.
  Starch <=> Maltodextrin. Starch + n H2O <=> (n+1) Maltodextrin (R11261, EC 3.2.1.68). Catalysed by isoamylase: treX (Syncc8109_2181).
  L-Threonine <=> 2-Oxobutanoate. L-Threonine <=> 2-Oxobutanoate + Ammonia (R00996, EC 4.3.1.19). Catalysed by threonine dehydratase: ilvA (Syncc8109_1245).
  S-Adenosyl-L-homocysteine <=> S-Ribosyl-L-homocysteine. S-Adenosyl-L-homocysteine + H2O <=> S-Ribosyl-L-homocysteine + Adenine (R00194, EC 3.2.2.9). Catalysed by adenosylhomocysteine nucleosidase: pfs.
  L-Cystathionine <=> L-Cysteine. L-Cystathionine + H2O <=> L-Cysteine + Ammonia + 2-Oxobutanoate (R01001, EC 4.4.1.1). Catalysed by cystathionine gamma-lyase: metB (Syncc8109_2097).
  7,8-Dihydroneopterin 3'-triphosphate <=> 6-Pyruvoyltetrahydropterin. 7,8-Dihydroneopterin 3'-triphosphate <=> 6-Pyruvoyltetrahydropterin + Triphosphate (R04286, EC 4.2.3.12). Catalysed by 6-pyruvoyltetrahydropterin/6-carboxytetrahydropterin synthase: Syncc8109_1682, Syncc8109_2442.
  Ammonia <=> L-Glutamine. ATP + L-Glutamate + Ammonia <=> ADP + Orthophosphate + L-Glutamine (R00253, EC 6.3.1.2). Catalysed by glutamine synthetase: glnA (Syncc8109_1475).
  (2R)-O-Phospho-3-sulfolactate <=> (2R)-3-Sulfolactate. (2R)-O-Phospho-3-sulfolactate + H2O <=> (2R)-3-Sulfolactate + Orthophosphate (R05789, EC 3.1.3.71). Catalysed by 2-phosphosulfolactate phosphatase: Syncc8109_1555.
  L-Tyrosine <=> 3-(4-Hydroxyphenyl)pyruvate. L-Tyrosine + 2-Oxoglutarate <=> 3-(4-Hydroxyphenyl)pyruvate + L-Glutamate (R00734, EC 2.6.1.1, 2.6.1.9). Catalysed by aspartate aminotransferase: aspC; histidinol-phosphate aminotransferase: hisC.
  L-Serine <=> Pyruvate. L-Serine <=> Pyruvate + Ammonia (R00220, EC 4.3.1.19). Catalysed by threonine dehydratase: ilvA.
  3-Aminopropanal <=> beta-Alanine. 3-Aminopropanal + NAD+ + H2O <=> beta-Alanine + NADH + H+ (R00904, EC 1.2.1.3). Catalysed by aldehyde dehydrogenase (NAD+): Syncc8109_0544.
  8-Amino-7-(carboxyamino)nonanoate <=> Dethiobiotin. 8-Amino-7-(carboxyamino)nonanoate + ATP <=> Dethiobiotin + ADP + Orthophosphate (R12934, EC 6.3.3.3). Catalysed by dethiobiotin synthetase: bioD.
  L-Histidine <=> Hercynine. L-Histidine + 3 S-Adenosyl-L-methionine + H+ <=> Hercynine + 3 S-Adenosyl-L-homocysteine (R01169, EC 2.1.1.44). Catalysed by L-histidine Nalpha-methyltransferase: Syncc8109_0137.
  Decaprenol phosphate + UDP-N-acetyl-D-glucosamine <=> GlcNAc-pyrophosphoryldecaprenol. UDP-N-acetyl-D-glucosamine + Decaprenol phosphate <=> UMP + GlcNAc-pyrophosphoryldecaprenol (R12075, EC 2.7.8.35). Catalysed by UDP-GlcNAc:undecaprenyl-phosphate/decaprenyl-phosphate GlcNAc-1-phosphate transferase: Syncc8109_0253.
  S-Adenosyl-L-homocysteine <=> L-Homocysteine. S-Adenosyl-L-homocysteine + H2O <=> Adenosine + L-Homocysteine (R00192, EC 3.13.2.1). Catalysed by adenosylhomocysteinase: ahcY (Syncc8109_0125).
  1D-myo-Inositol 3-phosphate <=> myo-Inositol. 1D-myo-Inositol 3-phosphate + H2O <=> myo-Inositol + Orthophosphate (R01187, EC 3.1.3.25). Catalysed by myo-inositol-1(or 4)-monophosphatase: Syncc8109_1262, Syncc8109_2424.
  N4-Acetylaminobutanal <=> 4-Acetamidobutanoate. N4-Acetylaminobutanal + NAD+ + H2O <=> 4-Acetamidobutanoate + NADH + H+ (R05050, EC 1.2.1.3). Catalysed by aldehyde dehydrogenase (NAD+): Syncc8109_0544.
  UDP-alpha-D-galactose <=> UDP-glucose. UDP-glucose <=> UDP-alpha-D-galactose (R00291, EC 5.1.3.2). Catalysed by UDP-glucose 4-epimerase: galE (Syncc8109_0185).
  1-Acyl-sn-glycerol 3-phosphate <=> Phosphatidate. Phosphatidate + CoA <=> 1-Acyl-sn-glycerol 3-phosphate + Acyl-CoA (R02241, EC 2.3.1.51). Catalysed by 1-acyl-sn-glycerol-3-phosphate acyltransferase: plsC (Syncc8109_2497).
  2,5-Dioxopentanoate <=> 2-Oxoglutarate. 2,5-Dioxopentanoate + NADP+ + H2O <=> 2-Oxoglutarate + NADPH + H+ (R00264, EC 1.2.1.3). Catalysed by aldehyde dehydrogenase (NAD+): Syncc8109_0544.
  (S)-1-Pyrroline-5-carboxylate <=> L-Proline. L-Proline + NAD+ <=> (S)-1-Pyrroline-5-carboxylate + NADH + H+ (R01248, EC 1.5.1.2). Catalysed by pyrroline-5-carboxylate reductase: proC.
  4-Amino-5-hydroxymethyl-2-methylpyrimidine diphosphate + 4-Methyl-5-(2-phosphooxyethyl)thiazole <=> Thiamin monophosphate. 4-Amino-5-hydroxymethyl-2-methylpyrimidine diphosphate + 4-Methyl-5-(2-phosphooxyethyl)thiazole <=> Diphosphate + Thiamin monophosphate (R03223, EC 2.5.1.3). Catalysed by thiamine-phosphate pyrophosphorylase: thiE.
  delta-Carotene <=> alpha-Carotene (R06962, EC 5.5.1.19). Catalysed by lycopene beta-cyclase: crtL.
  1,6-Anhydro-N-acetyl-beta-muramate <=> N-Acetylmuramic acid 6-phosphate. ATP + 1,6-Anhydro-N-acetyl-beta-muramate + H2O <=> ADP + N-Acetylmuramic acid 6-phosphate (R12755, EC 2.7.1.170). Catalysed by anhydro-N-acetylmuramic acid kinase: Syncc8109_2397.
  3-Phospho-D-glycerate <=> 3-Phosphonooxypyruvate. 3-Phospho-D-glycerate + NAD+ <=> 3-Phosphonooxypyruvate + NADH + H+ (R01513, EC 1.1.1.95). Catalysed by D-3-phosphoglycerate dehydrogenase / 2-oxoglutarate reductase: serA (Syncc8109_2231).
  L-Arogenate <=> L-Tyrosine. L-Arogenate + NADP+ <=> L-Tyrosine + CO2 + NADPH + H+ (R00733, EC 1.3.1.78). Catalysed by arogenate dehydrogenase (NADP+): Syncc8109_0393.
  Phosphatidate <=> CDP-diacylglycerol. CTP + Phosphatidate <=> Diphosphate + CDP-diacylglycerol (R01799, EC 2.7.7.41). Catalysed by phosphatidate cytidylyltransferase: Syncc8109_1004.
  L-Arogenate <=> L-Phenylalanine. L-Arogenate <=> L-Phenylalanine + H2O + CO2 (R00691, EC 4.2.1.51). Catalysed by prephenate dehydratase: pheA.
  UDP-glucuronate <=> UDP-D-xylose. UDP-glucuronate <=> UDP-D-xylose + CO2 (R01384, EC 4.1.1.35). Catalysed by UDP-glucuronate decarboxylase: Syncc8109_0187.
  O-Acetyl-L-serine + Hydrogen sulfide <=> L-Cysteine. O-Acetyl-L-serine + Hydrogen sulfide <=> L-Cysteine + Acetate (R00897, EC 2.5.1.47). Catalysed by cysteine synthase: cysK (Syncc8109_2099), cysK (Syncc8109_2470).
  gamma-L-Glutamyl-L-cysteine <=> Glutathione. ATP + gamma-L-Glutamyl-L-cysteine + Glycine <=> ADP + Orthophosphate + Glutathione (R00497, EC 6.3.2.3). Catalysed by glutathione synthase: gshB (Syncc8109_2550).
  2-Methyl-6-solanyl-1,4-benzoquinol <=> Plastoquinol-9. S-Adenosyl-L-methionine + 2-Methyl-6-solanyl-1,4-benzoquinol <=> S-Adenosyl-L-homocysteine + Plastoquinol-9 (R10709, EC 2.1.1.295). Catalysed by MPBQ/MSBQ methyltransferase: Syncc8109_0322.
  UDP-N-acetyl-alpha-D-glucosamine <=> UDP-N-acetyl-D-mannosamine (R00420, EC 5.1.3.14). Catalysed by UDP-N-acetylglucosamine 2-epimerase (non-hydrolysing): nfrC (Syncc8109_0699).
  Hexadecanoic acid <=> Palmitoyl-CoA. ATP + Hexadecanoic acid + CoA <=> AMP + Palmitoyl-CoA + Diphosphate (R01280, EC 6.2.1.3). Catalysed by long-chain-fatty-acid---CoA ligase: fadD (Syncc8109_2103).
  Ubiquinone + NADH + H+ => Ubiquinol + NAD+. Ubiquinone + NADH + H+ + 4 H+ <=> Ubiquinol + NAD+ + 4 H+ (R11945, EC 7.1.1.2). Catalysed by NAD(P)H-quinone oxidoreductase subunit 1: ndhA (Syncc8109_2522); NAD(P)H-quinone oxidoreductase subunit 2: ndhB (Syncc8109_0654); NAD(P)H-quinone oxidoreductase subunit 3: ndhC (Syncc8109_0196); NAD(P)H-quinone oxidoreductase subunit 4: ndhD3 (Syncc8109_1660), ndhD2 (Syncc8109_1946), ndhD1 (Syncc8109_2510); NAD(P)H-quinone oxidoreductase subunit 4L: ndhE (Syncc8109_2519); NAD(P)H-quinone oxidoreductase subunit 5: ndhF3 (Syncc8109_1947), ndhF2 (Syncc8109_2509); NAD(P)H-quinone oxidoreductase subunit 6: ndhG (Syncc8109_2520); NAD(P)H-quinone oxidoreductase subunit H: ndhH (Syncc8109_2542); NAD(P)H-quinone oxidoreductase subunit I: ndhI (Syncc8109_2521); NAD(P)H-quinone oxidoreductase subunit J: ndhJ (Syncc8109_0198); NAD(P)H-quinone oxidoreductase subunit K: ndhK (Syncc8109_0197); NAD(P)H-quinone oxidoreductase subunit L: ndhL (Syncc8109_1700); NAD(P)H-quinone oxidoreductase subunit M: Syncc8109_2505; NAD(P)H-quinone oxidoreductase subunit N: ndhN (Syncc8109_0383).
  D-Ribose 5-phosphate <=> 5-Phospho-alpha-D-ribose 1-diphosphate. ATP + D-Ribose 5-phosphate <=> AMP + 5-Phospho-alpha-D-ribose 1-diphosphate (R01049, EC 2.7.6.1). Catalysed by ribose-phosphate pyrophosphokinase: kprS (Syncc8109_1017).
  Plastoquinol + Oxidized plastocyanin => Plastoquinone + Reduced plastocyanin. Plastoquinol + 2 Oxidized plastocyanin + 2 H+ <=> Plastoquinone + 2 Reduced plastocyanin + 4 H+ (R03817, EC 7.1.1.6). Catalysed by cytochrome b6-f complex iron-sulfur subunit: petC (Syncc8109_0687).
  Plastoquinone + H2O => Plastoquinol + Oxygen. 2 H2O + 2 Plastoquinone + 4 hn <=> Oxygen + 2 Plastoquinol (R09503, EC 1.10.3.9). Catalysed by photosystem II P680 reaction center D1 protein: psbA2 (Syncc8109_0312), psbA2 (Syncc8109_0572), psbA1 (Syncc8109_1647); photosystem II P680 reaction center D2 protein: psbD1 (Syncc8109_2095), psbD1 (Syncc8109_2482).
  Reduced plastocyanin + Oxidized ferredoxin => Oxidized plastocyanin + Reduced ferredoxin. Reduced plastocyanin + Oxidized ferredoxin + hn <=> Oxidized plastocyanin + Reduced ferredoxin (R09542, EC 1.97.1.12). Catalysed by photosystem I P700 chlorophyll a apoprotein A1: psaA (Syncc8109_0337); photosystem I P700 chlorophyll a apoprotein A2: psaB (Syncc8109_0338); photosystem I iron-sulfur center: psaC (Syncc8109_0150).
  2-Oxoadipate <=> Glutaryl-CoA. 2-Oxoadipate + CoA + NAD+ <=> Glutaryl-CoA + CO2 + NADH + H+ (R01933, EC 1.2.1.-). Catalysed by dihydrolipoyl dehydrogenase: lpdA.
  Malonyl-[acyl-carrier protein] + Hexadecanoyl-[acp] <=> 3-Oxostearoyl-[acp]. Hexadecanoyl-[acp] + Malonyl-[acyl-carrier protein] <=> 3-Oxostearoyl-[acp] + Acyl-carrier protein + CO2 (R07762, EC 2.3.1.179). Catalysed by 3-oxoacyl-[acyl-carrier-protein] synthase II: fabF.
  3-Oxostearoyl-[acp] <=> (3R)-3-Hydroxyoctadecanoyl-[acyl-carrier protein]. 3-Oxostearoyl-[acp] + NADPH + H+ <=> (3R)-3-Hydroxyoctadecanoyl-[acyl-carrier protein] + NADP+ (R07763, EC 1.1.1.100). Catalysed by 3-oxoacyl-[acyl-carrier protein] reductase: fabG.
  (3R)-3-Hydroxyoctadecanoyl-[acyl-carrier protein] <=> (2E)-Octadecenoyl-[acp]. (3R)-3-Hydroxyoctadecanoyl-[acyl-carrier protein] <=> (2E)-Octadecenoyl-[acp] + H2O (R07764, EC 2.3.1.-, 4.2.1.-). Catalysed by 3-hydroxyacyl-[acyl-carrier-protein] dehydratase: fabZ.
  (2E)-Octadecenoyl-[acp] <=> Octadecanoyl-[acyl-carrier protein]. (2E)-Octadecenoyl-[acp] + NADH + H+ <=> Octadecanoyl-[acyl-carrier protein] + NAD+ (R07765, EC 1.3.1.9). Catalysed by enoyl-[acyl-carrier protein] reductase I: fabI.

This pathway is Metabolic pathways - Synechococcus sp. WH 8109.
KEGG pathway syh01100
